Streptococcus_danieliae_DSM22233.comb (thh32/MiMiC2): (4Z,7Z,10Z,13Z,16Z)-docosapentaenoate biosynthesis (6-desaturase)
Organism: Streptococcus danieliae
18 reactions and 1 gene.
The model file names no subsystems; reactions are grouped by the subsystem or pathway that their identifiers have in BiGG, VMH, KEGG or MetaCyc, so a group may be only a fragment of its pathway.

- CoA + 3alpha,7alpha-Dihydroxy-5beta-24-oxocholestanoyl-CoA → Propionyl-CoA + Chenodeoxyglycocholoyl-CoA in the cytosol. acetyl-CoA C-acyltransferase, putative / 3-ketoacyl-CoA thiolase, putative (EC 2.3.1.16), encoded by NODE_26_length_3378_cov_1.158134_1367_396.
- Acetyl-CoA + Propionyl-CoA ⇌ CoA + 2-Methylacetoacetyl-CoA in the cytosol. acetyl-CoA:propanoyl-CoA 2-C-acetyltransferase (EC 2.3.1.16), encoded by NODE_26_length_3378_cov_1.158134_1367_396.
- CoA + Benzoyl acetyl-CoA ⇌ H+ + Acetyl-CoA + Benzoyl-CoA in the cytosol. rxn03796 (EC 2.3.1.16), encoded by NODE_26_length_3378_cov_1.158134_1367_396.
- Acetyl-CoA + Butyryl-CoA ⇌ CoA + 3-Oxohexanoyl-CoA in the cytosol. butanoyl-CoA:acetyl-CoA C-butanoyltransferase (EC 2.3.1.16, 2.3.1.9), encoded by NODE_26_length_3378_cov_1.158134_1367_396.
- Acetyl-CoA + Octanoyl-CoA ⇌ CoA + 3-Oxodecanoyl-CoA in the cytosol. Octanoyl-CoA:acetyl-CoA C-acyltransferase (EC 2.3.1.16), encoded by NODE_26_length_3378_cov_1.158134_1367_396.
- Acetyl-CoA + Myristoyl-CoA ⇌ CoA + 3-Oxopalmitoyl-CoA in the cytosol. myristoyl-CoA:acetylCoA C-myristoyltransferase (EC 2.3.1.16), encoded by NODE_26_length_3378_cov_1.158134_1367_396.
- Acetyl-CoA + Decanoyl-CoA ⇌ CoA + 3-Oxododecanoyl-CoA in the cytosol. Decanoyl-CoA:acetyl-CoA C-acyltransferase (EC 2.3.1.16), encoded by NODE_26_length_3378_cov_1.158134_1367_396.
- Acetyl-CoA + Hexanoyl-CoA ⇌ CoA + 3-Oxooctanoyl-CoA in the cytosol. Hexanoyl-CoA:acetyl-CoA C-acyltransferase (EC 2.3.1.16), encoded by NODE_26_length_3378_cov_1.158134_1367_396.
- Acetyl-CoA + Acyl-CoA ⇌ CoA + 3-Oxoacyl-CoA in the cytosol. Acyl-CoA:acetyl-CoA C-acyltransferase (EC 2.3.1.16), encoded by NODE_26_length_3378_cov_1.158134_1367_396.
- Acetyl-CoA + Lauroyl-CoA ⇌ CoA + 3-Oxotetradecanoyl-CoA in the cytosol. Lauroyl-CoA:acetyl-CoA C-acyltransferase (EC 2.3.1.16), encoded by NODE_26_length_3378_cov_1.158134_1367_396.
- Acetyl-CoA + OPC6-CoA ⇌ CoA + 3-Oxo-OPC8-CoA in the cytosol. rxn07681 (EC 2.3.1.16), encoded by NODE_26_length_3378_cov_1.158134_1367_396.
- Acetyl-CoA + OPC4-CoA ⇌ CoA + 3-Oxo-OPC6-CoA in the cytosol. rxn07685 (EC 2.3.1.16), encoded by NODE_26_length_3378_cov_1.158134_1367_396.
- Acetyl-CoA + (+)-7-Isojasmonic acid CoA ⇌ CoA + 3-Oxo-OPC4-CoA in the cytosol. rxn07689 (EC 2.3.1.16), encoded by NODE_26_length_3378_cov_1.158134_1367_396.
- Acetyl-CoA + (4Z,7Z,10Z,13Z,16Z,19Z)-Docosahexaenoyl-CoA ⇌ CoA + (6Z,9Z,12Z,15Z,18Z,21Z)-3-Oxotetracosahexa-6,9,12,15,18,21-enoyl-CoA in the cytosol. rxn07727 (EC 2.3.1.16), encoded by NODE_26_length_3378_cov_1.158134_1367_396.
- Acetyl-CoA + (4Z,7Z,10Z,13Z,16Z)-Docosapentaenoyl-CoA ⇌ CoA + (6Z,9Z,12Z,15Z,18Z)-3-Oxotetracosapenta-6,9,12,15,18-enoyl-CoA in the cytosol. rxn07743 (EC 2.3.1.16), encoded by NODE_26_length_3378_cov_1.158134_1367_396.
- CoA + 7-Methyl-3-oxo-6-octenoyl-CoA ⇌ Acetyl-CoA + 5-Methylhex-4-enoyl-CoA in the cytosol. 7-methyl-3-oxo-6-octenoyl-CoA:acetyl-CoA C-acyltransferase (EC 2.3.1.16), encoded by NODE_26_length_3378_cov_1.158134_1367_396.
- CoA + 5-Methyl-3-oxo-4-hexenoyl-CoA ⇌ H+ + Acetyl-CoA + Dimethylacryloyl-CoA in the cytosol. 3-methylcrotonyl-CoA:acetyl-CoA C-acyltransferase (EC 2.3.1.16), encoded by NODE_26_length_3378_cov_1.158134_1367_396.
- CoA + 3-Oxostearoyl-CoA → H+ + Acetyl-CoA + Palmitoyl-CoA in the cytosol. 3-ketoacyl-CoA thiolase (EC 2.3.1.16), encoded by NODE_26_length_3378_cov_1.158134_1367_396.